0349f526-7816-4a7d-9967-1f75dd9ff00a (blhansen/GEM_method_review): Exchange and demand reactions
Organism: an organism or community that the file does not name
151 reactions.

Boundary reactions, nucleus, leaves the system: 13-cis-oxo-retinoic acid; isotretinoin; dATP(4-); 4-oxo-retinoic acid; gamma-aminobutyric acid.

Boundary reactions, lysosome, leaves the system: protein-linked asparagine residue (N-glycosylation site).

Boundary reactions, mitochondrion, leaves the system: dATP(4-); dCTP; dGTP; dTTP(4-).

Boundary reactions, Golgi apparatus, leaves the system: ((N-acetyl-D-glucosaminyl)5-(alpha-D-mannosyl)2-beta-D-mannosyl-diacetylchitobiosyl)-L-asparagine (protein).

Boundary reactions, cytoplasm, leaves the system: spermine(4+); taurine; folic acid; nicotinamide.

Boundary reactions, cytoplasm, both ways: L-citrulline; oleoyl-CoA(4-); 5(S)-HPETE(1-).

Boundary reactions, endoplasmic reticulum, leaves the system: palmitoyl-CoA(4-).

Boundary reactions, extracellular space, both ways: 1-methylnicotinamide; 2-hydroxybutyric acid; 3,4-dihydroxyphenylethyleneglycol; 1-methyl-4-imidazoleacetic acid; alpha-GalNAc-(1->3)-[alpha-Fuc-(1->2)]-beta-Gal-(1->3)-alpha-GalNAc-(1->3)-[alpha-Fuc-(1->2)]-beta-Gal-(1->4)-beta-GlcNAc-(1->3)-beta-Gal-(1->4)-beta-Glc-(1->1')-Cer; Type IIIAb; acetylcholine; ADP(3-); all-cis-docosa-7,10,13,16-tetraenoic acid; beta-alanine; arachidate; arachidonate; L-ascorbate; ATP(4-); bis(beta-glucosyluronate)bilirubin; bilirubin(2-); (7Z,10Z,13Z,16Z,19Z)-docosapentaenoic acid; carbon monoxide; (4Z,7Z,10Z,13Z,16Z,19Z)-docosahexaenoate; hydrogen cyanide; diglyceride; (4Z,7Z,10Z,13Z,16Z)-docosa-4,7,10,13,16-pentaenoic acid; dehydroascorbide(1-); icosatetraenoic acid; estrone 3-sulfate(1-); Lea glycolipid; alpha-D-GalNAc-(1->3)-[alpha-L-Fuc-(1->2)]-beta-D-Gal-(1->3)-[alpha-L-Fuc-(1->4)]-beta-D-GlcNAc-(1->3)-beta-D-Gal-(1->4)-beta-D-Glc-(1->1')-Cer; (Gal)4 (Glc)1 (GlcNAc)3 (LFuc)3 (Cer)1; Leb glycolipid; (Gal)3 (Glc)1 (GlcNAc)1 (LFuc)2 (Cer)1; Gal-GlcNAc-Gal globoside; (Gal)3 (Glc)1 (GlcNAc)1 (LFuc)1 (Cer)1; (Gal)4 (Glc)1 (GlcNAc)2 (LFuc)1 (Cer)1; alpha-D-Gal-(1->3)-beta-D-Gal-(1->4)-[alpha-L-Fuc-(1->3)]-beta-D-GlcNAc-(1->3)-[alpha-D-Gal-(1->3)-beta-D-Gal-(1->4)-[alpha-L-Fuc-(1->3)]-beta-D-GlcNAc-(1->6)]-beta-D-Gal-(1->4)-beta-D-GlcNAc-(1->3)-beta-D-Gal-(1->4)-beta-D-Glc-(1<->1')-Cer; Gal-Gal-Gal-Gal-Gal-Glc-Cer; N-acetyl-beta-D-galactosaminyl-(1->3)-alpha-D-galactosyl-(1->4)-beta-D-galactosyl-(1->4)-beta-D-glucosylceramide; D-glucopyranose; L-gamma-glutamyl-L-alanine; glycerate; margarate; leukotriene A4(1-); leukotriene D4; monoglyceride; N-Acetyl-beta-D-glucosaminyl-1,2-alpha-D-mannosyl-1,3-(N-acetyl-beta-D-glucosaminyl-1,2-alpha-D-mannosyl-1,6)-(N-acetyl-beta-D-glucosaminyl-1,4)-beta-D-mannosyl-1,4-N-acetyl-beta-D-glucosaminyl-R; noradrenaline; superoxide; octanoate; phosphatidylcholine; phosphatidylethanolamine; phosphatidylglycerol(1-); N(2)-phenylacetyl-L-glutaminate; phosphatidyl-L-serine(1-); pentadecanoic acid; All-trans-Retinol; all-trans-retinoate; fatty acid anion; (S)-3-sulfonatolactate(2-); sphingosylphosphocholine acid; sphinganine 1-phosphate(1-); sphingosine 1-phosphate(1-); all-cis-octadeca-6,9,12,15-tetraenoic acid; triglyceride; thiocyanate; all-cis-5,8,11,14,17-icosapentaenoate; UMP(2-); UTP(4-); trans-vaccenate; 16-hydroxypalmitate; dGMP(2-); dGTP; hydrosulfide; Lactose-6P; Xanthurenic acid; glycolithocholate; maltoheptaose; 3-hydroxydodecanoylcarnitine; 3-hydroxydecanoylcarnitine; 3-hydroxyhexadecenoylcarnitine; 3-hydroxyhexadecanoylcarnitine; 3-hydroxyoctadecadienoylcarnitine; 3-hydroxyoctadecanoyl carnitine; 3-hydroxy-octadecenoyl carnitine; 3-hydroxy-tetradecanoyl carnitine; 3-hydroxy tetradecenoyl-7-carnitine; 3-hydroxy trans7,10-hexadecadienoyl carnitine; 3-hydroxy trans5,8tetradecadienoyl carnitine; tiglyl carnitine; glutaryl carnitine; O-hexanoylcarnitine; O-octanoyl-L-carnitine; isovaleryl carnitine; trans-4-hydroxy-L-proline; S-sulfo-L-cysteine; 3-(4-hydroxyphenyl)pyruvate; 4-methyl-2-oxopentanoate; 5-oxoprolinate; 5'-xanthylate(2-); dCMP(2-); cis-aconitate(3-); 12-HT or M-VI, 12-hydroxy tacrolimus; 1,4-Dihydroxy-midazolam; 3',5'-dihydrodiol-simvastatin-lactone form; 3''-hydroxy-lovastatin acid form; 3'-S-hydroxy-pravastatin; 3'-S-hydroxy-pravastatin-tetranor; 3'-hydroxy-simvastatin-acid form; 4-hydroxy-atorvastatin-acid / para-hydroxy-atorvastatin acid; 4-hydroxy-atorvastatin-lactone / para-hydroxy-atorvastatin lactone; 6'-beta-carboxy-simvastatin-acid form; 6'-beta-hydroxy-lovastatin lactone form; 6'-beta-hydroxy-methyl-simvastatin-acid form; 6'-exomethylene-lovastatin-acid form; 6'-exomethylene-lovastatin lactone form; AM19 (cyclosporine); AM1AL (cyclosporine); AM1 (cyclosporine); AM4N9 (cyclosporine); AM4N (cyclosporine); AM9 (cyclosporine); cyclosporine; cyclosporine-sulphate; 31-O-Desmethyl,19-Hydroxy,37, 39-Epoxy-tacrolimus; 3'-hydroxy-iso-delta-4',5'-hydroxy acid form of lovastatin; lovastatin lactone form; oxypurinol; oxypurinol-1-riboside; oxypurinol-7-riboside; simvastatin lactone form; sulphate-conjugate-acetaminophen; Tacrolimus; hexanoate.

Boundary reactions, cytoplasm, enters the system: other component of biomass.